Microbial metabolism in diverse environments - Pseudomonas beijingensis (part 2 of 2)
KEGG pathway pbej01120
Organism: Pseudomonas beijingensis (Prokaryotes > Bacteria > other Gammaproteobacteria > Pseudomonas)
Projected from a reference pathway through KEGG orthologs, so not all of it need apply to this organism.
Only part of this genome's gene assignments is listed here.

## Further reactions
* Glycolate <=> Glyoxylate. Glycolate + Oxygen <=> Glyoxylate + Hydrogen peroxide (R00475, EC 1.1.3.15). Catalysed by glycolate dehydrogenase FAD-linked subunit: glcD (PSH84_15210); glycolate dehydrogenase FAD-binding subunit: glcE (PSH84_15205); glycolate dehydrogenase iron-sulfur subunit: glcF (PSH84_15200).
* Glycolate <=> Glyoxylate. Glycolate + Acceptor <=> Glyoxylate + Reduced acceptor (R00476, EC 1.1.99.14). Catalysed by glycolate dehydrogenase FAD-linked subunit: glcD; glycolate dehydrogenase FAD-binding subunit: glcE; glycolate dehydrogenase iron-sulfur subunit: glcF.
* Glycolate <=> Glyoxylate. Glycolate + NAD+ <=> Glyoxylate + NADH + H+ (R00717, EC 1.1.1.29). Catalysed by glycerate dehydrogenase: PSH84_09270.
* Fumarate + Acetoacetate <=> 4-Fumarylacetoacetate. Acetoacetate + Fumarate <=> 4-Fumarylacetoacetate + H2O (R01364, EC 3.7.1.2). Catalysed by fumarylacetoacetase: fahA (PSH84_01360).
* (S)-Malate <=> Glyoxylate. (S)-Malate + CoA <=> Acetyl-CoA + H2O + Glyoxylate (R00472, EC 2.3.3.9). Catalysed by malate synthase: PSH84_26085.
* Pyruvate <=> Phosphoenolpyruvate. ATP + Pyruvate <=> ADP + Phosphoenolpyruvate (R00200, EC 2.7.1.40). Catalysed by pyruvate kinase: pyk (PSH84_02350), pyk (PSH84_04105).
* Pyruvate <=> Acetyl-CoA. Pyruvate + CoA + NAD+ <=> Acetyl-CoA + CO2 + NADH + H+ (R00209, EC 1.2.1.104). Catalysed by pyruvate dehydrogenase E1 component: aceE (PSH84_07145), mdeB (PSH84_16380); dihydrolipoyl dehydrogenase: lpdA (PSH84_04210), lpdA (PSH84_28540); pyruvate dehydrogenase E2 component (dihydrolipoyllysine-residue acetyltransferase): aceF (PSH84_07140), PSH84_17445.
* Pyruvate + Succinate semialdehyde <=> 2,4-Dihydroxyhept-2-enedioate. Succinate semialdehyde + Pyruvate <=> 2,4-Dihydroxyhept-2-enedioate (R01647, EC 4.1.2.52). Catalysed by 4-hydroxy-2-oxoheptanedioate aldolase: hpaI (PSH84_18040).
* 4-Methylcatechol <=> 3-Methyl-cis,cis-hexadienedioate. 4-Methylcatechol + Oxygen <=> 3-Methyl-cis,cis-hexadienedioate (R05299, EC 1.13.11.1). Catalysed by catechol 1,2-dioxygenase: catA.
* L-Glutamate <=> L-Glutamine. 2 L-Glutamate + NADP+ <=> L-Glutamine + 2-Oxoglutarate + NADPH + H+ (R00114, EC 1.4.1.13). Catalysed by glutamate synthase (NADPH) large chain: gltB.
* 2-Oxoglutarate <=> Succinyl-CoA. 2-Oxoglutarate + CoA + NAD+ <=> Succinyl-CoA + CO2 + NADH + H+ (R08549, EC 1.2.1.105). Catalysed by dihydrolipoyl dehydrogenase: lpdA; 2-oxoglutarate dehydrogenase E2 component (dihydrolipoamide succinyltransferase): odhB (PSH84_04205).
* 4-Aminobutanoate <=> Succinate semialdehyde. 4-Aminobutanoate + 2-Oxoglutarate <=> Succinate semialdehyde + L-Glutamate (R01648, EC 2.6.1.19). Catalysed by 4-aminobutyrate aminotransferase / (S)-3-amino-2-methylpropionate transaminase / 5-aminovalerate transaminase: gabT; 5-aminovalerate/4-aminobutyrate aminotransferase: gabT.
* L-Glutamate <=> L-Glutamyl-tRNA(Glu). tRNA(Glu) + L-Glutamate + ATP <=> L-Glutamyl-tRNA(Glu) + Diphosphate + AMP (R05578, EC 6.1.1.17). Catalysed by glutamyl-tRNA synthetase: gltX (PSH84_23600).
* (S)-4-Amino-5-oxopentanoate <=> 5-Aminolevulinate. 5-Aminolevulinate <=> (S)-4-Amino-5-oxopentanoate (R02272, EC 5.4.3.8). Catalysed by glutamate-1-semialdehyde 2,1-aminomutase: hemL (PSH84_24750).
* 5-Aminolevulinate <=> Porphobilinogen. 2 5-Aminolevulinate <=> Porphobilinogen + 2 H2O (R00036, EC 4.2.1.24). Catalysed by porphobilinogen synthase: hemB (PSH84_27515).
* Porphobilinogen <=> Hydroxymethylbilane. 4 Porphobilinogen + H2O <=> Hydroxymethylbilane + 4 Ammonia (R00084, EC 2.5.1.61). Catalysed by hydroxymethylbilane synthase: hemC (PSH84_27620).
* Uroporphyrinogen III <=> Precorrin 2. 2 S-Adenosyl-L-methionine + Uroporphyrinogen III <=> 2 S-Adenosyl-L-homocysteine + Precorrin 2 (R03194, EC 2.1.1.107). Catalysed by uroporphyrin-III C-methyltransferase / precorrin-2 dehydrogenase / sirohydrochlorin ferrochelatase: cysG (PSH84_22620); uroporphyrin-III C-methyltransferase: cobA (PSH84_13620), cobA (PSH84_17595).
* Precorrin 2 <=> Sirohydrochlorin. Precorrin 2 + NAD+ <=> Sirohydrochlorin + NADH + H+ (R03947, EC 1.3.1.76). Catalysed by uroporphyrin-III C-methyltransferase / precorrin-2 dehydrogenase / sirohydrochlorin ferrochelatase: cysG.
* Isocitrate <=> Glyoxylate. Isocitrate <=> Succinate + Glyoxylate (R00479, EC 4.1.3.1). Catalysed by isocitrate/methylisocitrate lyase: aceA.
* L-Serine <=> O-Acetyl-L-serine. L-Serine + Acetyl-CoA <=> O-Acetyl-L-serine + CoA (R00586, EC 2.3.1.30). Catalysed by serine O-acetyltransferase: cysE (PSH84_09590).
* Hydrogen sulfide + O-Acetyl-L-serine <=> Acetate + L-Cysteine. O-Acetyl-L-serine + Hydrogen sulfide <=> L-Cysteine + Acetate (R00897, EC 2.5.1.47). Catalysed by cysteine synthase: PSH84_10840.
* L-Serine <=> 5,10-Methylenetetrahydromethanopterin. L-Serine + 5,6,7,8-Tetrahydromethanopterin <=> 5,10-Methylenetetrahydromethanopterin + Glycine + H2O (R09099, EC 2.1.2.1). Catalysed by glycine hydroxymethyltransferase: PSH84_26250.
* 2-Phospho-D-glycerate <=> 3-Phospho-D-glycerate (R01518, EC 5.4.2.12). Catalysed by 2,3-bisphosphoglycerate-independent phosphoglycerate mutase: gpmI (PSH84_06415).
* alpha-D-Glucose 6-phosphate <=> beta-D-Fructose 6-phosphate (R02740, EC 5.3.1.9). Catalysed by glucose-6-phosphate isomerase: pgi.
* Homogentisate <=> 4-Maleylacetoacetate. Homogentisate + Oxygen <=> 4-Maleylacetoacetate (R02519, EC 1.13.11.5). Catalysed by homogentisate 1,2-dioxygenase: hmgA (PSH84_01355).
* 4-Maleylacetoacetate <=> 4-Fumarylacetoacetate (R03181, EC 5.2.1.2). Catalysed by maleylacetoacetate isomerase: maiA (PSH84_01365).
* 3,4-Dihydroxybenzoate <=> 3-Carboxy-cis,cis-muconate. 3,4-Dihydroxybenzoate + Oxygen <=> 3-Carboxy-cis,cis-muconate (R01631, EC 1.13.11.3). Catalysed by protocatechuate 3,4-dioxygenase, alpha subunit: pcaG (PSH84_11330); protocatechuate 3,4-dioxygenase, beta subunit: pcaH (PSH84_11325).
* 4-Hydroxybenzoate <=> 3,4-Dihydroxybenzoate. 4-Hydroxybenzoate + Oxygen + NADPH + H+ <=> 3,4-Dihydroxybenzoate + NADP+ + H2O (R01298, EC 1.14.13.2). Catalysed by p-hydroxybenzoate 3-monooxygenase: pobA (PSH84_10935).
* 4-Hydroxybenzoate <=> 4-Hydroxybenzoyl-CoA. 4-Hydroxybenzoyl-CoA + H2O <=> 4-Hydroxybenzoate + CoA (R01301, EC 3.1.2.23). Catalysed by 4-hydroxybenzoyl-CoA thioesterase: ybgC (PSH84_02555).
* Methylamine <=> Formaldehyde. Methylamine + H2O + 2 Amicyanin <=> Formaldehyde + Ammonia + 2 Reduced amicyanin + 2 H+ (R00606, EC 1.4.9.1). Catalysed by quinohemoprotein amine dehydrogenase: peaA (PSH84_16300).
* Formaldehyde <=> Formate. Formaldehyde + NAD+ + H2O <=> Formate + NADH + H+ (R00604, EC 1.2.1.46). Catalysed by glutathione-independent formaldehyde dehydrogenase: fdhA (PSH84_26220).
* S-Formylglutathione <=> Formate. S-Formylglutathione + H2O <=> Formate + Glutathione (R00527, EC 3.1.2.12). Catalysed by S-formylglutathione hydrolase: fghA (PSH84_10355).
* L-Aspartate 4-semialdehyde <=> (2S,4S)-4-Hydroxy-2,3,4,5-tetrahydrodipicolinate. L-Aspartate 4-semialdehyde + Pyruvate <=> (2S,4S)-4-Hydroxy-2,3,4,5-tetrahydrodipicolinate + H2O (R10147, EC 4.3.3.7). Catalysed by 4-hydroxy-tetrahydrodipicolinate synthase: dapA (PSH84_11740).
* 2-Oxohept-3-enedioate <=> 2,4-Dihydroxyhept-2-enedioate. 2-Oxohept-3-enedioate + H2O <=> 2,4-Dihydroxyhept-2-enedioate (R04132, EC 4.2.1.-). Catalysed by 2-oxo-hept-3-ene-1,7-dioate hydratase: hpaH (PSH84_18045).
* 3-Hydroxypimeloyl-CoA <=> 3-Oxopimeloyl-CoA. 3-Hydroxypimeloyl-CoA + NAD+ <=> 3-Oxopimeloyl-CoA + NADH + H+ (R05305, EC 1.1.1.35). Catalysed by 3-hydroxyacyl-CoA dehydrogenase / enoyl-CoA hydratase / 3-hydroxybutyryl-CoA epimerase / enoyl-CoA isomerase: fadB.
* 3-Oxopimeloyl-CoA <=> Glutaryl-CoA. 3-Oxopimeloyl-CoA + CoA <=> Glutaryl-CoA + Acetyl-CoA (R05586, EC 2.3.1.16). Catalysed by acetyl-CoA acyltransferase: fadA.
* Xanthine <=> Urate. Xanthine + NAD+ + H2O <=> Urate + NADH + H+ (R02103, EC 1.17.1.4). Catalysed by xanthine dehydrogenase YagR molybdenum-binding subunit: PSH84_24535; xanthine dehydrogenase large subunit: xdhB (PSH84_13710).
* 5-Hydroxyisourate <=> 5-Hydroxy-2-oxo-4-ureido-2,5-dihydro-1H-imidazole-5-carboxylate. 5-Hydroxyisourate + H2O <=> 5-Hydroxy-2-oxo-4-ureido-2,5-dihydro-1H-imidazole-5-carboxylate (R06601, EC 3.5.2.17). Catalysed by 5-hydroxyisourate hydrolase: uraH (PSH84_03970).
* (S)-Allantoin <=> Allantoate. (S)-Allantoin + H2O <=> Allantoate (R02425, EC 3.5.2.5). Catalysed by allantoinase: puuE (PSH84_03965).
* Allantoate <=> (S)-Ureidoglycolate + Urea. Allantoate + H2O <=> (S)-Ureidoglycolate + Urea (R02422, EC 3.5.3.4). Catalysed by allantoicase: alc (PSH84_03955).
* Urea <=> HCO3- + Ammonia. Urea + 2 H2O <=> HCO3- + 2 Ammonia (R13420, EC 3.5.1.5). Catalysed by urease subunit gamma: ureA (PSH84_07745).
* Ammonia <=> L-Glutamine. ATP + L-Glutamate + Ammonia <=> ADP + Orthophosphate + L-Glutamine (R00253, EC 6.3.1.2). Catalysed by glutamine synthetase: PSH84_27225.
* Acrylic acid <=> Propenoyl-CoA. Acetyl-CoA + Acrylic acid <=> Acetate + Propenoyl-CoA (R05509, EC 2.8.3.12). Catalysed by glutaconate CoA-transferase, subunit B: PSH84_11315.
* Acrylic acid <=> Acrylamide. Acrylic acid + Ammonia <=> Acrylamide + H2O (R05551, EC 3.5.1.4). Catalysed by amidase: PSH84_21305.
* 3'-Phosphoadenylyl sulfate <=> Adenylyl sulfate. 3'-Phosphoadenylyl sulfate + H2O <=> Adenylyl sulfate + Orthophosphate (R00508, EC 3.1.3.7). Catalysed by 3'(2'), 5'-bisphosphate nucleotidase: cysQ (PSH84_06110).
* O-Succinyl-L-homoserine + Hydrogen sulfide <=> L-Homocysteine + Succinate (R01288, EC 2.5.1.48, 2.5.1.-). Catalysed by cystathionine gamma-synthase: PSH84_25085; O-succinylhomoserine sulfhydrylase: PSH84_23470.
* Thiosulfate <=> Sulfite. Thiosulfate + Cyanide ion <=> Sulfite + Thiocyanate (R01931, EC 2.8.1.1). Catalysed by thiosulfate sulfurtransferase: glpE (PSH84_25875).
* D-Glucose 1-phosphate <=> UDP-glucose. UTP + D-Glucose 1-phosphate <=> Diphosphate + UDP-glucose (R00289, EC 2.7.7.9). Catalysed by UTP--glucose-1-phosphate uridylyltransferase: galU (PSH84_22140).
* O-Phospho-L-serine <=> L-Serine. O-Phospho-L-serine + H2O <=> L-Serine + Orthophosphate (R00582, EC 3.1.3.3). Catalysed by phosphoserine / homoserine phosphotransferase: thrH (PSH84_05170).
* D-Fructose 1-phosphate <=> Glycerone phosphate. D-Fructose 1-phosphate <=> Glycerone phosphate + D-Glyceraldehyde (R02568, EC 4.1.2.13). Catalysed by fructose-bisphosphate aldolase, class II: fba.
* 2,4,6/3,5-Pentahydroxycyclohexanone <=> 3D-3,5/4-Trihydroxycyclohexane-1,2-dione. 2,4,6/3,5-Pentahydroxycyclohexanone <=> 3D-3,5/4-Trihydroxycyclohexane-1,2-dione + H2O (R02782, EC 4.2.1.44). Catalysed by inosose dehydratase: iolE (PSH84_21835).
* 2-Deoxy-5-keto-D-gluconic acid <=> 2-Deoxy-5-keto-D-gluconic acid 6-phosphate. 2-Deoxy-5-keto-D-gluconic acid + ATP <=> 2-Deoxy-5-keto-D-gluconic acid 6-phosphate + ADP (R05661, EC 2.7.1.92). Catalysed by 5-dehydro-2-deoxygluconokinase: iolC (PSH84_21840).
* Pyridoxamine <=> Pyridoxal. Pyridoxamine + H2O + Oxygen <=> Pyridoxal + Ammonia + Hydrogen peroxide (R01710, EC 1.4.3.5). Catalysed by pyridoxamine 5'-phosphate oxidase: pdxH (PSH84_10815), pdxH (PSH84_17705).
* Pyridoxine <=> Pyridoxal. Pyridoxine + Oxygen <=> Pyridoxal + Hydrogen peroxide (R01711, EC 1.4.3.5). Catalysed by pyridoxamine 5'-phosphate oxidase: pdxH.
* L-Homoserine <=> O-Phospho-L-homoserine. ATP + L-Homoserine <=> ADP + O-Phospho-L-homoserine (R01771, EC 2.7.1.39). Catalysed by phosphoserine / homoserine phosphotransferase: thrH.
* O-Phospho-L-homoserine <=> L-Threonine. O-Phospho-L-homoserine + H2O <=> L-Threonine + Orthophosphate (R01466, EC 4.2.3.1). Catalysed by threonine synthase: thrC (PSH84_01385), thrC (PSH84_09875), thrC (PSH84_25070).
* meso-2,6-Diaminoheptanedioate <=> L-Lysine. meso-2,6-Diaminoheptanedioate <=> L-Lysine + CO2 (R00451, EC 4.1.1.20). Catalysed by diaminopimelate decarboxylase: lysA (PSH84_27680).
* Geranoyl-CoA <=> 3-(4-Methylpent-3-en-1-yl)pent-2-enedioyl-CoA. ATP + Geranoyl-CoA + HCO3- <=> ADP + Orthophosphate + 3-(4-Methylpent-3-en-1-yl)pent-2-enedioyl-CoA (R03494, EC 6.4.1.5). Catalysed by geranyl-CoA carboxylase beta subunit: atuC (PSH84_13485).
* 3-Hydroxy-3-(4-methylpent-3-en-1-yl)glutaryl-CoA <=> 7-Methyl-3-oxo-6-octenoyl-CoA. 3-Hydroxy-3-(4-methylpent-3-en-1-yl)glutaryl-CoA <=> 7-Methyl-3-oxo-6-octenoyl-CoA + Acetate (R08090, EC 4.1.3.4). Catalysed by hydroxymethylglutaryl-CoA lyase: PSH84_14775.
* 7-Methyl-3-oxo-6-octenoyl-CoA <=> 5-Methylhex-4-enoyl-CoA + Acetyl-CoA. 7-Methyl-3-oxo-6-octenoyl-CoA + CoA <=> 5-Methylhex-4-enoyl-CoA + Acetyl-CoA (R08091, EC 2.3.1.16). Catalysed by acetyl-CoA acyltransferase: fadA.
* (2E)-5-Methylhexa-2,4-dienoyl-CoA <=> 3-Hydroxy-5-methylhex-4-enoyl-CoA. (2E)-5-Methylhexa-2,4-dienoyl-CoA + H2O <=> 3-Hydroxy-5-methylhex-4-enoyl-CoA (R08093, EC 4.2.1.17). Catalysed by 3-hydroxyacyl-CoA dehydrogenase / enoyl-CoA hydratase / 3-hydroxybutyryl-CoA epimerase / enoyl-CoA isomerase: fadB.
* 3-Hydroxy-5-methylhex-4-enoyl-CoA <=> 5-Methyl-3-oxo-4-hexenoyl-CoA. 3-Hydroxy-5-methylhex-4-enoyl-CoA + NAD+ <=> 5-Methyl-3-oxo-4-hexenoyl-CoA + NADH + H+ (R08094, EC 1.1.1.35). Catalysed by 3-hydroxyacyl-CoA dehydrogenase / enoyl-CoA hydratase / 3-hydroxybutyryl-CoA epimerase / enoyl-CoA isomerase: fadB.
* 5-Methyl-3-oxo-4-hexenoyl-CoA <=> 3-Methylcrotonyl-CoA. 5-Methyl-3-oxo-4-hexenoyl-CoA + CoA <=> 3-Methylcrotonyl-CoA + Acetyl-CoA (R08095, EC 2.3.1.16). Catalysed by acetyl-CoA acyltransferase: fadA.
* 4-Hydroxyphenylglyoxylate <=> 4-Hydroxybenzaldehyde. 4-Hydroxyphenylglyoxylate <=> 4-Hydroxybenzaldehyde + CO2 (R02672, EC 4.1.1.7). Catalysed by benzoylformate decarboxylase: PSH84_15945.
* O-Phospho-L-serine <=> 3-Phosphonooxypyruvate. O-Phospho-L-serine + 2-Oxoglutarate <=> 3-Phosphonooxypyruvate + L-Glutamate (R04173, EC 2.6.1.52). Catalysed by phosphoserine aminotransferase: serC (PSH84_12855).
* 2,3,4,5-Tetrahydrodipicolinate <=> (2S,4S)-4-Hydroxy-2,3,4,5-tetrahydrodipicolinate. 2,3,4,5-Tetrahydrodipicolinate + NAD+ + H2O <=> (2S,4S)-4-Hydroxy-2,3,4,5-tetrahydrodipicolinate + NADH + H+ (R04198, EC 1.17.1.8). Catalysed by 4-hydroxy-tetrahydrodipicolinate reductase: dapB (PSH84_08710).
* 2,3,4,5-Tetrahydrodipicolinate <=> (2S,4S)-4-Hydroxy-2,3,4,5-tetrahydrodipicolinate. 2,3,4,5-Tetrahydrodipicolinate + NADP+ + H2O <=> (2S,4S)-4-Hydroxy-2,3,4,5-tetrahydrodipicolinate + NADPH + H+ (R04199, EC 1.17.1.8). Catalysed by 4-hydroxy-tetrahydrodipicolinate reductase: dapB.
* 2,3,4,5-Tetrahydrodipicolinate <=> N-Succinyl-2-L-amino-6-oxoheptanedioate. Succinyl-CoA + 2,3,4,5-Tetrahydrodipicolinate + H2O <=> CoA + N-Succinyl-2-L-amino-6-oxoheptanedioate (R04365, EC 2.3.1.117). Catalysed by 2,3,4,5-tetrahydropyridine-2,6-dicarboxylate N-succinyltransferase: dapD (PSH84_10180).
* Ethanol <=> Acetaldehyde. Ethanol + 2 Ferricytochrome c <=> 2 Ferrocytochrome c + Acetaldehyde + 2 H+ (R05198, EC 1.1.2.8). Catalysed by alcohol dehydrogenase (cytochrome c): PSH84_20175.
* 2-Chloroethanol <=> Chloroacetaldehyde. 2-Chloroethanol + 2 Ferricytochrome c <=> Chloroacetaldehyde + 2 Ferrocytochrome c + 2 H+ (R05285, EC 1.1.2.8). Catalysed by alcohol dehydrogenase (cytochrome c): PSH84_20175.
* Benzoylacetyl-CoA <=> Benzoyl-CoA. Benzoylacetyl-CoA + CoA <=> Benzoyl-CoA + Acetyl-CoA (R05506, EC 2.3.1.16). Catalysed by acetyl-CoA acyltransferase: fadA.
* 4-Chlorocatechol <=> 3-Chloro-cis,cis-muconate. 4-Chlorocatechol + Oxygen <=> 3-Chloro-cis,cis-muconate (R04258, EC 1.13.11.1). Catalysed by catechol 1,2-dioxygenase: catA.
* Urea-1-carboxylate <=> CO2. Urea-1-carboxylate + H2O <=> 2 CO2 + 2 Ammonia (R00005, EC 3.5.1.54). Catalysed by allophanate hydrolase: atzF (PSH84_11590).
* D-Mannonate <=> 2-Dehydro-3-deoxy-D-gluconate. D-Mannonate <=> 2-Dehydro-3-deoxy-D-gluconate + H2O (R05606, EC 4.2.1.8). Catalysed by mannonate dehydratase: PSH84_17000.
* 2-Phenylacetamide <=> Phenylacetic acid. 2-Phenylacetamide + H2O <=> Phenylacetic acid + Ammonia (R02540, EC 3.5.1.4). Catalysed by amidase: PSH84_21305.
* alpha-Oxo-benzeneacetic acid <=> Benzaldehyde. alpha-Oxo-benzeneacetic acid <=> Benzaldehyde + CO2 (R01764, EC 4.1.1.7). Catalysed by benzoylformate decarboxylase: PSH84_15945.
* Benzamide <=> Benzoate. Benzamide + H2O <=> Benzoate + Ammonia (R05590, EC 3.5.1.4). Catalysed by amidase: PSH84_21305.
* Citronellyl-CoA <=> Geranoyl-CoA. Citronellyl-CoA + Acceptor <=> Geranoyl-CoA + Reduced acceptor (R08089, EC 1.3.99.-). Catalysed by citronellyl-CoA dehydrogenase: atuD (PSH84_13480).
* 3-Fluorocatechol <=> 2-Fluoro-cis,cis-muconate. 3-Fluorocatechol + Oxygen <=> 2-Fluoro-cis,cis-muconate (R08114, EC 1.13.11.1). Catalysed by catechol 1,2-dioxygenase: catA.
* 4-Fluorocatechol <=> 3-Fluoro-cis,cis-muconate. 4-Fluorocatechol + Oxygen <=> 3-Fluoro-cis,cis-muconate (R08115, EC 1.13.11.1). Catalysed by catechol 1,2-dioxygenase: catA.
* Tetrachlorocatechol <=> Tetrachloro-cis,cis-muconate. Tetrachlorocatechol + Oxygen <=> Tetrachloro-cis,cis-muconate (R09134, EC 1.13.11.1). Catalysed by catechol 1,2-dioxygenase: catA.
* Methanesulfonic acid <=> Sulfite. Methanesulfonic acid + Reduced FMN + Oxygen <=> FMN + Sulfite + H2O + Formaldehyde (R10206, EC 1.14.14.34, 1.14.14.5). Catalysed by FMN reductase: msuE (PSH84_20445), ssuE (PSH84_27260); alkanesulfonate monooxygenase: ssuD (PSH84_27250).
* 3,24-Dioxocholest-4-en-26-oyl-CoA <=> 3-Oxochol-4-en-24-oyl-CoA. 3,24-Dioxocholest-4-en-26-oyl-CoA + CoA <=> 3-Oxochol-4-en-24-oyl-CoA + Propanoyl-CoA (R13467, EC 2.3.1.16). Catalysed by acetyl-CoA acyltransferase: fadA.
* 3,22-Dioxochol-4-en-24-oyl-CoA <=> 3-Oxopregnene-20-carboxyl-CoA. 3,22-Dioxochol-4-en-24-oyl-CoA + CoA <=> 3-Oxopregnene-20-carboxyl-CoA + Acetyl-CoA (R13471, EC 2.3.1.16). Catalysed by acetyl-CoA acyltransferase: fadA.
* 3-[(3aS,4S,5R,7aS)-5-Hydroxy-7a-methyl-1-oxooctahydro-1H-inden-4-yl]-3-oxopropanoyl-CoA <=> (3aS,4S,5R,7aS)-5-Hydroxy-7a-methyl-1-oxooctahydro-1H-indene-4-carboxyl-CoA + Acetyl-CoA. 3-[(3aS,4S,5R,7aS)-5-Hydroxy-7a-methyl-1-oxooctahydro-1H-inden-4-yl]-3-oxopropanoyl-CoA + CoA <=> (3aS,4S,5R,7aS)-5-Hydroxy-7a-methyl-1-oxooctahydro-1H-indene-4-carboxyl-CoA + Acetyl-CoA (R13479, EC 2.3.1.16). Catalysed by acetyl-CoA acyltransferase: fadA.
* 9-Carboxy-6-methyl-3,7-dioxononanoyl-CoA <=> 7-Carboxy-4-methyl-5-oxoheptanoyl-CoA. 9-Carboxy-6-methyl-3,7-dioxononanoyl-CoA + CoA <=> 7-Carboxy-4-methyl-5-oxoheptanoyl-CoA + Acetyl-CoA (R13483, EC 2.3.1.16). Catalysed by acetyl-CoA acyltransferase: fadA.

## Other genes on the map
* fdx (PSH84_09625): ferredoxin, 2Fe-2S [K04755]
* sfnG (PSH84_20440): dimethylsulfone monooxygenase [K17228; EC 1.14.14.35]
* PSH84_20065: p-hydroxycinnamoyl CoA hydratase/lyase [K18383; EC 4.1.2.61]

## Modules complete in this genome
* Pentose phosphate pathway (Pentose phosphate cycle) (M00004)
* Pentose phosphate pathway, oxidative phase, glucose-6P => ribulose-5P (M00006)
* Pentose phosphate pathway, non-oxidative phase, fructose-6P => ribose-5P (M00007)
* Entner-Doudoroff pathway, glucose-6P => glyceraldehyde-3P + pyruvate (M00008)
* Assimilatory sulfate reduction, sulfate => H2S (M00176)
* Denitrification, nitrate => nitrogen (M00529)
* Assimilatory nitrate reduction, nitrate => ammonia (M00531)
* Dissimilatory nitrate reduction, nitrate => ammonia (M00530)
* Catechol ortho-cleavage, catechol => 3-oxoadipate (M00568)
* Lysine degradation, bacteria, L-lysine => glutarate => succinate/acetyl-CoA (M00957)
* Methylcitrate cycle (M00982)
